metaCycRxns (SysBioChalmers/RAVEN): oleoresin sesquiterpene volatiles biosynthesis
Organism: an organism or community that the file does not name
6 reactions.

1. (2E,6E)-Farnesyl-diphosphate diphosphate-lyase (RXN-8414), EC 4.2.3.57
   Farnesyldiphosphate → Caryophyllene + PPi

2. (2E,6E)-farnesyl-diphosphate diphosphate-lyase (alpha-longipinene-forming) (RXN-8572), EC 4.2.3.80
   Farnesyldiphosphate → 2,6,6,9-tetramethyltricyclo[5.4.0.0(2,8)]undec-9-ene + PPi
   Evidence: PMID 15310829, 18493792

3. (+)-delta-selinene synthase (RXN-8566), EC 4.2.3.76
   Farnesyldiphosphate → (+)-delta-Selinene + PPi
   Evidence: PMID 12051690, 9442047

4. (2E,6E)-farnesyl-diphosphate diphosphate-lyase[(E)-alpha-bisabolene-forming] (RXN-8550), EC 4.2.3.38
   Farnesyldiphosphate → (9E)-bisabola-4,7(11),9-triene + PPi
   Evidence: PMID 9618485

5. (2E,6E)-Farnesyl-diphosphate diphosphate-lyase (RXN-8541), EC 4.2.3.56
   Farnesyldiphosphate → gamma-Humulene + PPi

6. (2E,6E)-Farnesyl-diphosphate diphosphate-lyase (longifolene-forming) (RXN-8540), EC 4.2.3.58
   Farnesyldiphosphate → Longifolene + PPi